Geraniol degradation in an organism or community that the file does not name
Subsystem of TBE6-bin-02 (celawson87/reverseEcology), a genome-scale metabolic model of an organism or community that the file does not name. It holds 3 reactions and 1 gene.
The model file names no subsystems; reactions are grouped by the subsystem or pathway that their identifiers have in BiGG, VMH, KEGG or MetaCyc, so a group may be only a fragment of its pathway.

1. rxn07875 (rxn07875_c), EC 1.2.1.-, 1.2.1.86
   H2O + NAD + Geranial <-> NADH + 2 H+ + Geranic acid  (cytosol)
   Genes: TBE6-bin-02_CDS_5734

2. rxn07876 (rxn07876_c), EC 1.2.1.-
   H2O + NAD + (R)-(+)-Citronellal <-> NADH + 2 H+ + Citronellate  (cytosol)
   Genes: TBE6-bin-02_CDS_5734

3. rxn07885 (rxn07885_c), EC 1.2.1.-
   H2O + NAD + (S)-(-)-Citronellal <-> NADH + 2 H+ + Citronellate  (cytosol)
   Genes: TBE6-bin-02_CDS_5734